# Cardiolipin Biosynthesis CL(10:0/11:0/11:0/i-24:0) (SMP0175902, PW177594)

Organism: Homo sapiens
Category: Metabolite Pathway / Metabolic

## Reactions among these elements
1. Dihydroxyacetone phosphate + NADH => Glycerol 3-phosphate + NAD; catalysed by Glycerol-3-phosphate dehydrogenase [NAD(+)], cytoplasmic (GPD1)
2. Decanoyl-CoA + Glycerol 3-phosphate => Coenzyme A + LysoPA(10:0/0:0); catalysed by Glycerol-3-phosphate acyltransferase (GPAM), glycerol-3-phosphate acyltransferase

## Proteins
Glycerol-3-phosphate dehydrogenase [NAD(+)], cytoplasmic (GPD1, P21695); 1-Acyl-sn-glycerol-3-phosphate acyltransferase epsilon (AGPAT5, Q9NUQ2); Phosphatidate cytidylyltransferase 2 (CDS2, O95674); CDP-diacylglycerol--glycerol-3-phosphate 3-phosphatidyltransferase, mitochondrial (PGS1, Q32NB8); Phosphatidylglycerophosphatase and protein-tyrosine phosphatase 1 (PTPMT1, Q8WUK0); Cardiolipin synthase (CRLS1, Q9UJA2); Glycerol-3-phosphate acyltransferase

## Genes in the diagram
GPAM

## Metabolites
Coenzyme A; Cytidine monophosphate; Cytidine triphosphate; Decanoyl-CoA; Dihydroxyacetone phosphate; Glycerol 3-phosphate; Hydrogen Ion; LysoPA(10:0/0:0); NAD; NADH; PG(16:0/16:0); Phosphate; Pyrophosphate; Undecanoyl-CoA; Water

## Summary
Cardiolipin (CL) is an important component of the inner mitochondrial membrane where it constitutes about 20% of the total lipid composition. It is essential for the optimal function of numerous enzymes that are involved in mitochondrial energy metabolism (Wikipedia). Cardiolipin biosynthesis occurs mainly in the mitochondria, but there also exists an alternative synthesis route for CDP-diacylglycerol that takes place in the endoplasmic reticulum. This second route may supplement this pathway. All membrane-localized enzymes are coloured dark green in the image. First, dihydroxyacetone phosphate (or glycerone phosphate) from glycolysis is used by the cytosolic enzyme glycerol-3-phosphate dehydrogenase [NAD(+)] to synthesize sn-glycerol 3-phosphate. Second, the mitochondrial outer membrane enzyme glycerol-3-phosphate acyltransferase esterifies an acyl-group to the sn-1 position of sn-glycerol 3-phosphate to form 1-acyl-sn-glycerol 3-phosphate (lysophosphatidic acid or LPA). Third, the enzyme 1-acyl-sn-glycerol-3-phosphate acyltransferase converts LPA into phosphatidic acid (PA or 1,2-diacyl-sn-glycerol 3-phosphate) by esterifying an acyl-group to the sn-2 position of the glycerol backbone. PA is then transferred to the inner mitochondrial membrane to continue cardiolipin synthesis. Fourth, magnesium-dependent phosphatidate cytidylyltransferase catalyzes the conversion of PA into CDP-diacylglycerol. Fifth, CDP-diacylglycerol--glycerol-3-phosphate 3-phosphatidyltransferase synthesizes phosphatidylglycerophosphate (PGP). Sixth, phosphatidylglycerophosphatase and protein-tyrosine phosphatase dephosphorylates PGP to form phosphatidylglycerol (PG). Last, cardiolipin synthase catalyzes the synthesis of cardiolipin by transferring a phosphatidyl group from a second CDP-diacylglycerol to PG. It requires a divalent metal cation cofactor.

## References
PMID 16678169, PMID 21173190, PMID 22409430, PMID 18238778, PMID 16460752, PMID 24549054, PMID 7772607, PMID 14702039, PMID 17974005